AGORA2 Helicobacter pylori Hp M1: Pentose phosphate pathway
Organism: Helicobacter pylori Hp M1
19 reactions and 14 genes.
Reactions are grouped by the subsystem they have in other AGORA2 strains.

1. arabinose isomerase (ARABI), EC 5.3.1.3
   D-Arabinose ⇌ D-ribulose  (cytoplasm)

2. D-ribulokinase (reversible) (RBK_Dr), EC 2.7.1.16, 2.7.1.47
   ATP + D-ribulose ⇌ ADP + proton + D-ribulose 5-phosphate(2-)  (cytoplasm)

3. Ribulose 5-Phosphate 3-Epimerase (RPE), EC 5.1.3.1
   D-ribulose 5-phosphate(2-) ⇌ D-xylulose 5-phosphate(2-)  (cytoplasm)
   Genes: WP_000861425.1 or HPHPM1_RS03030

4. D-xylulose-5-phosphate:thiamin diphosphate glycolaldehydetransferase (TDPGAT)
   proton + Thiamine diphosphate + D-xylulose 5-phosphate(2-) ⇌ alpha,beta-Dihydroxyethyl-ThDP + Glyceraldehyde 3-phosphate  (cytoplasm)
   Genes: WP_001879099.1

5. Transaldolase (TALA), EC 2.2.1.2
   Glyceraldehyde 3-phosphate + Sedoheptulose 7-phosphate ⇌ D-Erythrose 4-phosphate + D-Fructose 6-phosphate  (cytoplasm)
   Genes: 992117.3.62_41.peg

6. Sedoheptulose 1,7-bisphosphate D-glyceraldehyde-3-phosphate-lyase (FBA3), EC 4.1.2.13
   Sedoheptulose 1,7-bisphosphate ⇌ Dihydroxyacetone phosphate + D-Erythrose 4-phosphate  (cytoplasm)
   Genes: HPHPM1_RS04195

7. Transketolase (TKT2), EC 2.2.1.1
   D-Erythrose 4-phosphate + D-xylulose 5-phosphate(2-) ⇌ D-Fructose 6-phosphate + Glyceraldehyde 3-phosphate  (cytoplasm)
   Genes: 992117.3.559_42.peg

8. Transketolase (TKT1), EC 2.2.1.1
   alpha-D-Ribose 5-phosphate + D-xylulose 5-phosphate(2-) ⇌ Glyceraldehyde 3-phosphate + Sedoheptulose 7-phosphate  (cytoplasm)
   Genes: 992117.3.559_42.peg

9. beta-D-Glucose-6-phosphateNADP+ 1-oxoreductase (G6PBDH), EC 1.1.1.49
   beta-D-glucose 6-phosphate + Nicotinamide adenine dinucleotide phosphate ⇌ 6-phospho-D-glucono-1,5-lactone + proton + Nicotinamide adenine dinucleotide phosphate - reduced  (cytoplasm)
   Genes: 992117.3.803_46.peg

10. Glucose 6-Phosphate Dehydrogenase (G6PDH2r), EC 1.1.1.363, 1.1.1.49
   D-Glucose 6-phosphate + Nicotinamide adenine dinucleotide phosphate ⇌ 6-phospho-D-glucono-1,5-lactone + proton + Nicotinamide adenine dinucleotide phosphate - reduced  (cytoplasm)
   Genes: 992117.3.803_46.peg

11. 6-Phosphogluconolactonase (PGL), EC 3.1.1.31
   6-phospho-D-glucono-1,5-lactone + Water → 6-Phospho-D-gluconate + proton  (cytoplasm)
   Genes: 992117.3.802_31.peg

12. 6-phosphogluconate dehydratase (EDD), EC 4.2.1.12
   6-Phospho-D-gluconate → 2-Dehydro-3-deoxy-D-gluconate 6-phosphate + Water  (cytoplasm)
   Genes: 992117.3.804_2.peg

13. 2-dehydro-3-deoxy-phosphogluconate aldolase (EDA), EC 4.1.2.14
   2-Dehydro-3-deoxy-D-gluconate 6-phosphate → Glyceraldehyde 3-phosphate + Pyruvate  (cytoplasm)

14. Glucose dehydrogenase (ubiquinone-8 as acceptor), periplasmatic (GLCDepp)
   D-glucose [periplasm] + Water [periplasm] + Ubiquinone-8 [cytoplasm] → D-gluconate [periplasm] + proton [periplasm] + Ubiquinol-8 [cytoplasm]

15. gluconokinase (GNK), EC 2.7.1.12
   ATP + D-gluconate → 6-Phospho-D-gluconate + ADP + proton  (cytoplasm)

16. ATP:Sedoheptulose 1-Phosphotransferase (HMR_9800), EC 2.7.1.3
   Sedoheptulose + ATP ⇌ Sedoheptulose 1-phosphate + ADP + proton  (cytoplasm)
   Genes: WP_033590622.1

17. Phosphopentomutase (PPM), EC 5.4.2.-, 5.4.2.2, 5.4.2.7
   alpha-D-Ribose 1-phosphate ⇌ alpha-D-Ribose 5-phosphate  (cytoplasm)
   Genes: WP_001172174.1 or HPHPM1_RS08955

18. Phosphoribosylpyrophosphate Synthetase (PRPPS), EC 2.7.6.1
   ATP + alpha-D-Ribose 5-phosphate ⇌ AMP + proton + 5-Phospho-alpha-D-ribose 1-diphosphate  (cytoplasm)
   Genes: HPHPM1_RS07225 or WP_001879206.1

19. 2-Deoxy-D-Ribose 1-Phosphate 1, 5-Phosphomutase Ec:5.4.2.7 (r0570)
   2-Deoxy-D-ribose 1-phosphate ⇌ 2-deoxy-D-ribose 5-phosphate(2-)  (cytoplasm)
   Genes: WP_001172174.1 or HPHPM1_RS08955